Atrazine degradation in Lactobacillus acetotolerans
Subsystem of Lactobacillus acetotolerans strain UBA4984 (Tjmoutinho/Lactobacillus), a genome-scale metabolic model of Lactobacillus acetotolerans. It holds 4 reactions and 2 genes.
The model file names no subsystems; reactions are grouped by the subsystem or pathway that their identifiers have in BiGG, VMH, KEGG or MetaCyc, so a group may be only a fragment of its pathway.

reaction | equation | compartment | EC | gene rule | PMID
rxn04779_c: rxn04779 | H2O + H+ + Cyromazine <=> NH3 + N-Cyclopropylammeline | cytosol | 3.5.4.- | 1600_._12_._peg_._1427 | -
rxn04780_c: rxn04780 | H2O + H+ + N-Cyclopropylammeline <=> NH3 + N-Cyclopropylammelide | cytosol | 3.5.4.- | 1600_._12_._peg_._1427 | -
rxn04781_c: rxn04781 | H2O + H+ + N-Cyclopropylammelide <=> Cyanuric acid + Cyclopropylamine | cytosol | 3.5.4.- | 1600_._12_._peg_._1427 | -
rxn03849_c: biuret amidohydrolase | H2O + Biuret <=> NH3 + Allophanate | cytosol | 3.5.1.84 | 1600_._12_._peg_._451 | -